One subsystem of Path2Models BMID000000140901, a genome-scale metabolic model of Nitrosococcus oceani (strain ATCC 19707 / NCIMB 11848): 5 reactions and 9 genes.
The model assigns no subsystems; reactions are grouped by the KEGG pathway of their KEGG reaction, so a group may be only a fragment of its pathway. Arrows are two-way because the pipeline did not curate directions.

1. D-glyceraldehyde-3-phosphate aldose-ketose-isomerase, EC 5.3.1.1
   glycerone phosphate ⇌ D-glyceraldehyde 3-phosphate  (intracellular)
   Genes: Noc_2566 or MetaCyc_GCI3_2611_MONOMER
   KEGG R01015

2. 1D-myo-inositol-3-phosphate lyase (isomerizing), EC 5.5.1.4
   beta-D-glucose 6-phosphate(2-) ⇌ 1D-myo-inositol 3-phosphate(2-)  (intracellular)
   Genes: Noc_2981 or MetaCyc_GCI3_3033_MONOMER
   KEGG R07324

3. 1D-myo-Inositol 3-phosphate phosphohydrolase, EC 3.1.3.25
   H2O + 1D-myo-inositol 3-phosphate(2-) ⇌ myo-inositol + phosphate  (intracellular)
   Genes: Noc_0719 or Noc_1838
   KEGG R01187

4. 1D-myo-Inositol 4-phosphate phosphohydrolase, EC 3.1.3.25
   H2O + 1D-myo-inositol 4-phosphate(2-) ⇌ myo-inositol + phosphate  (intracellular)
   Genes: Noc_0719 or Noc_1838
   KEGG R01186

5. 1D-myo-Inositol 1-phosphate phosphohydrolase, EC 3.1.3.25
   H2O + 1D-myo-inositol 1-phosphate(2-) ⇌ myo-inositol + phosphate  (intracellular)
   Genes: Noc_0719 or Noc_1838 or MetaCyc_GCI3_726_MONOMER or MetaCyc_GCI3_1869_MONOMER or MetaCyc_GCI3_2462_MONOMER
   KEGG R01185

Genes: Noc_2566, MetaCyc_GCI3_2611_MONOMER, Noc_0719, Noc_1838, Noc_2981, MetaCyc_GCI3_3033_MONOMER, MetaCyc_GCI3_726_MONOMER, MetaCyc_GCI3_1869_MONOMER, MetaCyc_GCI3_2462_MONOMER

Subsystem: Inositol phosphate metabolism